Sulfur metabolism in Escherichia coli DEC12D
Subsystem of AGORA2 Escherichia coli DEC12D, a genome-scale metabolic model of Escherichia coli DEC12D, version 2.01. It holds 12 reactions and 20 genes.

1. S-Alkyl-L-cysteine S-oxide alkyl-sulfenate-lyase
   S-Alkyl-L-cysteine S-oxide <-> 2-aminoacrylic acid + Alkyl sulfenate  (cytosol)
   Genes: WP_001295517.1 or BC90_RS07895

2. Adenosine phosphosulfate reductase (Menaquinol), EC 1.8.4.8
   Menaquinol 8 + Phosphoadenosine phosphosulfate -> 2 H+ + Menaquinone 8 + adenosine 3,5-bismonophosphate(4-) + Sulfite  (cytosol)
   Genes: 868194.3.3550_12.peg

3. sulfite reductase (NADPH2), EC 1.8.1.2
   5 H+ + 3 NADPH + Sulfite -> 3 H2O + Hydrogen sulfide + 3 NADP+  (cytosol)
   Genes: 868194.3.3551_14.peg or 868194.3.3552_15.peg

4. Thiosulfate Sulfurtransferase, EC 2.8.1.1
   hydrogen cyanide + thiosulfate(2-) <-> H+ + Sulfite + thiocyanate  (cytosol)
   Genes: BC90_RS05915
   MetaNetX MNXR68599

5. thiol-containing-reductant:hydroperoxide oxidoreductase
   2 Aryl thiol + Hydroperoxide <-> H2O + alcohol + Oxidized thiol-containing reductant (R-S-S-R)  (cytosol)
   Genes: WP_001068682.1

6. S-Methyl-3-phospho-1-thio-D-glycerate phosphohydrolase
   H2O + S-Methyl-3-phospho-1-thio-D-glycerate <-> H+ + S-Methyl-1-thio-D-glycerate + phosphate  (cytosol)
   Genes: WP_001031729.1 or BC90_RS06110

7. Sulfoacetaldehyde acetyltransferase, EC 2.3.3.15
   phosphate + Sulfoacetaldehyde -> Acetyl phosphate + H+ + Sulfite  (cytosol)
   Genes: WP_001285908.1 or BC90_RS23185

8. Sulfate adenyltransferase, EC 2.7.7.4
   ATP + GTP + H2O + sulfate -> 5-adenylyl sulfate(2-) + GDP + phosphate + Diphosphate  (cytosol)
   Genes: (BC90_RS09260 or WP_000372392.1) and BC90_RS09265
   MetaNetX MNXR69878

9. Taurine dioxygenase, EC 1.14.11.17
   2-Oxoglutarate + O2 + Taurine -> Aminoacetaldehyde + CO2 + H+ + Sulfite + Succinate  (cytosol)
   Genes: BC90_RS23025
   MetaNetX MNXR69939

10. FMN-dependent monooxygenase taurine
   Reduced FMN + O2 + Taurine -> Aminoacetaldehyde + FMN + H2O + H+ + Sulfite  (cytosol)
   Genes: BC90_RS19540 or WP_000055996.1
   MetaNetX MNXR82821

11. AMP,sulfite:thioredoxin-disulfide oxidoreductase(adenosine-5-phosphosulfate-forming), EC 1.8.4.10
   H2O + Phosphoadenosine phosphosulfate + Reduced thioredoxin -> AMP + 2 H+ + phosphate + Sulfite + Oxidized thioredoxin  (cytosol)
   Genes: BC90_RS09205 and unknown gene
   MetaNetX MNXR81713

12. Thioredoxin reductase (EC 1.8.1.9)
   H+ + NADPH + Oxidized thioredoxin <-> NADP+ + Reduced thioredoxin  (cytosol)
   Genes: WP_000537418.1 or BC90_RS19780
   MetaNetX MNXR84310